HYALURONAN METABOLISM in an organism or community that the file does not name
Subsystem of R_reduced_model_CF_WT_P4_Bio143 (LewisLabUCSD/iCHO3K), a genome-scale metabolic model of an organism or community that the file does not name. It holds 5 reactions and 9 genes.

1. beta-glucuronidase, lysosomal
   h2o + hyaluronan → d-glucuronate + hyaluronan degradation product 1  (lysosome)
   Genes: Gusb or Hyal3

2. beta-N-acetylhexosaminidase, lysosomal
   h2o + hyaluronan degradation product 1 → n-acetyl-d-glucosamine + hyaluronan biosynthesis, precursor 1  (lysosome)
   Genes: Hexa or (Hexa and LOC100756663 and LOC100756951 and LOC100766960)

3. beta-glucuronidase, lysosomal
   2 h2o + hyaluronan biosynthesis, precursor 1 → n-acetyl-d-glucosamine + d-glucuronate  (lysosome)
   Genes: Gusb

4. hyaluronan synthase
   udp-d-glucuronate [cytosol] + udp-n-acetyl-d-glucosamine [cytosol] → 2 proton [cytosol] + 2 udp c9h11n2o12p2 [cytosol] + hyaluronan biosynthesis, precursor 1 [extracellular space]
   Genes: Has2 or Has3 or LOC113833756

5. hyaluronan synthase
   udp-d-glucuronate [cytosol] + udp-n-acetyl-d-glucosamine [cytosol] + hyaluronan biosynthesis, precursor 1 [extracellular space] → 2 proton [cytosol] + 2 udp c9h11n2o12p2 [cytosol] + hyaluronan [extracellular space]
   Genes: Has2 or Has3 or LOC113833756